Biosynthesis of secondary metabolites - Mycobacterium xenopi (part 3 of 3)
KEGG pathway mxe01110
Organism: Mycobacterium xenopi (Prokaryotes > Bacteria > Actinomycetota > Mycobacterium)
Genes are placed on KEGG's reference pathway by orthology. The organism may not use every step.

Further reactions
sn-Glycerol 3-phosphate <=> Glycerone phosphate. sn-Glycerol 3-phosphate + NADP+ <=> Glycerone phosphate + NADPH + H+ (R00844, EC 1.1.1.94). Catalysed by glycerol-3-phosphate dehydrogenase (NAD(P)+): gpsA, MYXE_41380, MYXE_41390.
sn-Glycerol 3-phosphate <=> Glycerone phosphate. sn-Glycerol 3-phosphate + FAD <=> Glycerone phosphate + FADH2 (R00848, EC 1.1.5.3). Catalysed by glycerol-3-phosphate dehydrogenase: glpD1 (MYXE_20660), glpD2 (MYXE_37730).
sn-Glycerol 3-phosphate <=> 1-Acyl-sn-glycerol 3-phosphate. sn-Glycerol 3-phosphate + Acyl-CoA <=> 1-Acyl-sn-glycerol 3-phosphate + CoA (R00851, EC 2.3.1.15). Catalysed by glycerol-3-phosphate O-acyltransferase: plsB (MYXE_17810).
D-Ribulose 5-phosphate <=> D-Xylulose 5-phosphate (R01529, EC 5.1.3.1). Catalysed by ribulose-phosphate 3-epimerase: rpe_1 (MYXE_05870), rpe_2 (MYXE_29070).
2-Polyprenyl-6-methoxy-1,4-benzoquinone <=> 2-Polyprenyl-3-methyl-6-methoxy-1,4-benzoquinone. 2-Polyprenyl-6-methoxy-1,4-benzoquinone + S-Adenosyl-L-methionine <=> 2-Polyprenyl-3-methyl-6-methoxy-1,4-benzoquinone + S-Adenosyl-L-homocysteine (R08774). Catalysed by demethylmenaquinone methyltransferase / 2-methoxy-6-polyprenyl-1,4-benzoquinol methylase: menG.
D-Fructose 6-phosphate <=> D-Fructose 1,6-bisphosphate. ATP + D-Fructose 6-phosphate <=> ADP + D-Fructose 1,6-bisphosphate (R00756, EC 2.7.1.11). Catalysed by ATP-dependent phosphofructokinase / diphosphate-dependent phosphofructokinase: pfkA (MYXE_34240).
D-Fructose 1,6-bisphosphate <=> Glycerone phosphate + D-Glyceraldehyde 3-phosphate (R01068, EC 4.1.2.13). Catalysed by fructose-bisphosphate aldolase, class I: fbaB (MYXE_05560), fda (MYXE_07230); fructose-bisphosphate aldolase, class II: fba (MYXE_44470).
D-Glyceraldehyde 3-phosphate <=> Glycerone phosphate (R01015, EC 5.3.1.1). Catalysed by triosephosphate isomerase (TIM): tpiA (MYXE_28890).
D-Glyceraldehyde 3-phosphate <=> 3-Phospho-D-glyceroyl phosphate. D-Glyceraldehyde 3-phosphate + Orthophosphate + NAD+ <=> 3-Phospho-D-glyceroyl phosphate + NADH + H+ (R01061, EC 1.2.1.12). Catalysed by glyceraldehyde 3-phosphate dehydrogenase (phosphorylating): gapA (MYXE_05910), gap_2 (MYXE_28920).
D-Glyceraldehyde 3-phosphate + D-Fructose 6-phosphate <=> D-Erythrose 4-phosphate + D-Xylulose 5-phosphate. D-Fructose 6-phosphate + D-Glyceraldehyde 3-phosphate <=> D-Erythrose 4-phosphate + D-Xylulose 5-phosphate (R01067, EC 2.2.1.1). Catalysed by transketolase: tkt_1 (MYXE_05880), tkt_2 (MYXE_28810).
D-Glyceraldehyde 3-phosphate + Sedoheptulose 7-phosphate <=> D-Xylulose 5-phosphate + D-Ribose 5-phosphate. Sedoheptulose 7-phosphate + D-Glyceraldehyde 3-phosphate <=> D-Ribose 5-phosphate + D-Xylulose 5-phosphate (R01641, EC 2.2.1.1). Catalysed by transketolase: tkt_1, tkt_2.
D-Ribose 5-phosphate <=> 5-Phospho-alpha-D-ribose 1-diphosphate. ATP + D-Ribose 5-phosphate <=> AMP + 5-Phospho-alpha-D-ribose 1-diphosphate (R01049, EC 2.7.6.1). Catalysed by ribose-phosphate pyrophosphokinase: prs (MYXE_13190).
D-Ribose 5-phosphate <=> D-Ribulose 5-phosphate (R01056, EC 5.3.1.6). Catalysed by ribose 5-phosphate isomerase B: rpiB (MYXE_18010).
D-Glyceraldehyde 3-phosphate + Sedoheptulose 7-phosphate <=> D-Erythrose 4-phosphate + D-Fructose 6-phosphate. Sedoheptulose 7-phosphate + D-Glyceraldehyde 3-phosphate <=> D-Erythrose 4-phosphate + D-Fructose 6-phosphate (R08575, EC 2.2.1.2). Catalysed by transaldolase: tal (MYXE_28820).
D-Fructose 6-phosphate <=> D-Fructose 1,6-bisphosphate. D-Fructose 1,6-bisphosphate + H2O <=> D-Fructose 6-phosphate + Orthophosphate (R00762, EC 3.1.3.11). Catalysed by fructose-1,6-bisphosphatase I / sedoheptulose-1,7-bisphosphatase: fbp (MYXE_05500); fructose-1,6-bisphosphatase II: glpX (MYXE_13950).
D-Fructose 6-phosphate <=> D-Fructose 1,6-bisphosphate. Diphosphate + D-Fructose 6-phosphate <=> Orthophosphate + D-Fructose 1,6-bisphosphate (R00764, EC 2.7.1.90). Catalysed by ATP-dependent phosphofructokinase / diphosphate-dependent phosphofructokinase: pfkA.
2-Oxoadipate <=> Glutaryl-CoA. 2-Oxoadipate + CoA + NAD+ <=> Glutaryl-CoA + CO2 + NADH + H+ (R01933, EC 1.2.1.-). Catalysed by dihydrolipoyl dehydrogenase: lpdC.
Glutaryl-CoA <=> Crotonoyl-CoA. Glutaryl-CoA + Electron-transferring flavoprotein <=> Crotonoyl-CoA + Reduced electron-transferring flavoprotein + CO2 (R02488, EC 1.3.8.6). Catalysed by glutaryl-CoA dehydrogenase: fadE7 (MYXE_44170).
Cephalosporin C <=> (7R)-7-(5-Carboxy-5-oxopentanoyl)aminocephalosporinate. Cephalosporin C + H2O + Oxygen <=> (7R)-7-(5-Carboxy-5-oxopentanoyl)aminocephalosporinate + Ammonia + Hydrogen peroxide (R07400, EC 1.4.3.3). Catalysed by D-amino-acid oxidase: aao (MYXE_46430).
Indole <=> L-Tryptophan. L-Serine + Indole <=> L-Tryptophan + H2O (R00674, EC 4.2.1.20). Catalysed by tryptophan synthase alpha chain: trpA; tryptophan synthase beta chain: trpB.
L-Arginine <=> L-Citrulline. L-Arginine + H2O <=> L-Citrulline + Ammonia (R00552, EC 3.5.3.6). Catalysed by arginine deiminase: arcA (MYXE_12910).
L-Arginine <=> Agmatine. L-Arginine <=> Agmatine + CO2 (R00566, EC 4.1.1.19). Catalysed by arginine decarboxylase: MYXE_26450.
Propanoyl-CoA <=> (S)-Methylmalonyl-CoA. ATP + Propanoyl-CoA + HCO3- <=> ADP + Orthophosphate + (S)-Methylmalonyl-CoA (R01859, EC 6.4.1.3). Catalysed by acetyl-CoA/propionyl-CoA/long-chain acyl-CoA carboxylase, biotin carboxylase, biotin carboxyl carrier protein: accA3; acetyl-CoA/propionyl-CoA carboxylase carboxyl transferase subunit: accD6; propionyl-CoA/long-chain acyl-CoA carboxylase carboxyl transferase subunit: MYXE_37340; acyl-CoA carboxylase epsilon subunit: MYXE_37350.
Prephenate <=> 3-(4-Hydroxyphenyl)pyruvate. Prephenate + NAD+ <=> 3-(4-Hydroxyphenyl)pyruvate + CO2 + NADH + H+ (R01728, EC 1.3.1.12). Catalysed by prephenate dehydrogenase: tyrA (MYXE_03050).
Isocitrate <=> Oxalosuccinate. Isocitrate + NADP+ <=> Oxalosuccinate + NADPH + H+ (R01899, EC 1.1.1.42). Catalysed by isocitrate dehydrogenase: icd (MYXE_38070).
Oxalosuccinate <=> 2-Oxoglutarate. Oxalosuccinate <=> 2-Oxoglutarate + CO2 (R00268, EC 1.1.1.42). Catalysed by isocitrate dehydrogenase: icd.
(S)-Malate <=> Oxaloacetate. (S)-Malate + Quinone <=> Oxaloacetate + Hydroquinone (R00361, EC 1.1.5.4). Catalysed by malate dehydrogenase (quinone): mqo (MYXE_32430).
(S)-Malate <=> Fumarate. (S)-Malate <=> Fumarate + H2O (R01082, EC 4.2.1.2). Catalysed by fumarate hydratase, class II: fumC (MYXE_13940).
alpha-D-Glucose 6-phosphate <=> beta-D-Glucose 6-phosphate (R02739, EC 5.3.1.9). Catalysed by glucose-6-phosphate isomerase: pgi (MYXE_12470).
beta-D-Glucose 6-phosphate <=> D-Glucono-1,5-lactone 6-phosphate. beta-D-Glucose 6-phosphate + NADP+ <=> D-Glucono-1,5-lactone 6-phosphate + NADPH + H+ (R02736, EC 1.1.1.363, 1.1.1.49). Catalysed by glucose-6-phosphate 1-dehydrogenase: zwf1 (MYXE_14130), zwf2 (MYXE_28830), zwf (MYXE_29250).
D-Glucono-1,5-lactone 6-phosphate <=> 6-Phospho-D-gluconate. D-Glucono-1,5-lactone 6-phosphate + H2O <=> 6-Phospho-D-gluconate (R02035, EC 3.1.1.31). Catalysed by 6-phosphogluconolactonase: pgl (MYXE_28850).
6-Phospho-D-gluconate <=> D-Ribulose 5-phosphate. 6-Phospho-D-gluconate + NADP+ <=> D-Ribulose 5-phosphate + CO2 + NADPH + H+ (R01528, EC 1.1.1.44). Catalysed by 6-phosphogluconate dehydrogenase: gnd2 (MYXE_14140), gnd1 (MYXE_25670).
6-Phospho-D-gluconate <=> D-Ribulose 5-phosphate. 6-Phospho-D-gluconate + NAD+ <=> D-Ribulose 5-phosphate + CO2 + NADH + H+ (R10221, EC 1.1.1.343). Catalysed by 6-phosphogluconate dehydrogenase: gnd2, gnd1.
beta-D-Glucose 6-phosphate <=> D-Glucono-1,5-lactone 6-phosphate. beta-D-Glucose 6-phosphate + NAD+ <=> D-Glucono-1,5-lactone 6-phosphate + NADH + H+ (R10907, EC 1.1.1.363). Catalysed by glucose-6-phosphate 1-dehydrogenase: zwf1, zwf2, zwf.
alpha-D-Glucose 6-phosphate <=> beta-D-Fructose 6-phosphate (R02740, EC 5.3.1.9). Catalysed by glucose-6-phosphate isomerase: pgi.
alpha-D-Glucose 6-phosphate <=> D-Fructose 6-phosphate (R13199, EC 5.3.1.9). Catalysed by glucose-6-phosphate isomerase: pgi.
D-Glucose 6-phosphate <=> D-Glucose. ATP + D-Glucose <=> ADP + D-Glucose 6-phosphate (R00299, EC 2.7.1.2). Catalysed by glucokinase: MYXE_40280.
D-Gluconic acid <=> 6-Phospho-D-gluconate. ATP + D-Gluconic acid <=> ADP + 6-Phospho-D-gluconate (R01737, EC 2.7.1.12). Catalysed by gluconokinase: aroK_1 (MYXE_23700).
D-Glucose 6-phosphate <=> D-Fructose 6-phosphate (R00771, EC 5.3.1.9). Catalysed by glucose-6-phosphate isomerase: pgi.
D-Glucose 6-phosphate <=> 1D-myo-Inositol 3-phosphate (R07324, EC 5.5.1.4). Catalysed by myo-inositol-1-phosphate synthase: MYXE_48670.
1D-myo-Inositol 3-phosphate <=> myo-Inositol. 1D-myo-Inositol 3-phosphate + H2O <=> myo-Inositol + Orthophosphate (R01187, EC 3.1.3.25). Catalysed by myo-inositol-1(or 4)-monophosphatase: impA (MYXE_27640), suhB (MYXE_31190).
Starch <=> D-Glucose 1-phosphate. Starch + Orthophosphate <=> Amylose + D-Glucose 1-phosphate (R02111, EC 2.4.1.1). Catalysed by glycogen phosphorylase: glgP (MYXE_16550); 4-alpha-glucanotransferase: malQ (MYXE_26380).
Starch <=> Maltose + Dextrin. Starch <=> Dextrin + Maltose (R02112, EC 3.2.1.1, 3.2.1.133). Catalysed by cyclomaltodextrinase / maltogenic alpha-amylase / neopullulanase: MYXE_25340; maltose alpha-D-glucosyltransferase / alpha-amylase: treS (MYXE_47960).
Maltodextrin <=> Maltose. Maltodextrin + H2O <=> Maltose (R11262, EC 3.2.1.1, 3.2.1.133). Catalysed by cyclomaltodextrinase / maltogenic alpha-amylase / neopullulanase: MYXE_25340; maltose alpha-D-glucosyltransferase / alpha-amylase: treS.
alpha,alpha-Trehalose <=> D-Glucose. alpha,alpha-Trehalose + H2O <=> 2 D-Glucose (R00010, EC 3.2.1.28). Catalysed by alpha,alpha-trehalase: MYXE_18580.
L-Homoserine <=> O-Succinyl-L-homoserine. Succinyl-CoA + L-Homoserine <=> CoA + O-Succinyl-L-homoserine (R01777, EC 2.3.1.46). Catalysed by homoserine O-acetyltransferase/O-succinyltransferase: metX (MYXE_38080).
O-Succinyl-L-homoserine <=> Succinate + L-Cystathionine. O-Succinyl-L-homoserine + L-Cysteine <=> L-Cystathionine + Succinate (R03260, EC 2.5.1.48). Catalysed by cystathionine gamma-synthase: metB (MYXE_13740).
Succinate <=> Succinyl-CoA. ATP + Succinate + CoA <=> ADP + Orthophosphate + Succinyl-CoA (R00405, EC 6.2.1.5). Catalysed by succinyl-CoA synthetase alpha subunit: sucD (MYXE_12540); succinyl-CoA synthetase beta subunit: sucC (MYXE_12530).
Succinate <=> Fumarate. Quinone + Succinate <=> Hydroquinone + Fumarate (R02164, EC 1.3.5.1). Catalysed by succinate dehydrogenase flavoprotein subunit: sdhA (MYXE_37900), MYXE_46150; succinate dehydrogenase iron-sulfur subunit: sdhB (MYXE_37910), MYXE_46160; succinate dehydrogenase cytochrome b subunit: MYXE_37880; succinate dehydrogenase membrane anchor subunit: sdhD (MYXE_37890).
L-Threonine <=> 2-Oxobutanoate. L-Threonine <=> 2-Oxobutanoate + Ammonia (R00996, EC 4.3.1.19). Catalysed by threonine dehydratase: MYXE_27990, MYXE_28000.
gamma-Carotene <=> Chlorobactene. gamma-Carotene + 2 Acceptor <=> Chlorobactene + 2 Reduced acceptor (R07541, EC 1.3.99.39). Catalysed by carotenoid phi-ring synthase / carotenoid chi-ring synthase: MYXE_43310.
beta-Citronellol <=> (R)-(+)-Citronellal. beta-Citronellol + NAD+ <=> (R)-(+)-Citronellal + NADH + H+ (R10125, EC 1.1.1.-). Catalysed by citronellol/citronellal dehydrogenase: MYXE_08260, MYXE_36680.
Fe-coproporphyrin III <=> Coproporphyrin III. Fe-coproporphyrin III + 2 H+ <=> Coproporphyrin III + Fe2+ (R11329, EC 4.99.1.9). Catalysed by protoporphyrin/coproporphyrin ferrochelatase: MYXE_28420.
Aminofructose 6-phosphate <=> Iminoerythrose 4-phosphate. Aminofructose 6-phosphate + D-Ribose 5-phosphate <=> Iminoerythrose 4-phosphate + Sedoheptulose 7-phosphate (R06590, EC 2.2.1.1). Catalysed by transketolase: tkt_1, tkt_2.
AMP <=> ADP. ATP + AMP <=> 2 ADP (R00127, EC 2.7.4.3). Catalysed by adenylate kinase: adk (MYXE_39410).
IMP <=> 1-(5'-Phosphoribosyl)-5-formamido-4-imidazolecarboxamide. IMP + H2O <=> 1-(5'-Phosphoribosyl)-5-formamido-4-imidazolecarboxamide (R01127, EC 3.5.4.10). Catalysed by phosphoribosylaminoimidazolecarboxamide formyltransferase / IMP cyclohydrolase: purH (MYXE_12600).
IMP <=> Xanthosine 5'-phosphate. IMP + NAD+ + H2O <=> Xanthosine 5'-phosphate + NADH + H+ (R01130, EC 1.1.1.205). Catalysed by IMP dehydrogenase: MYXE_38490, guaB (MYXE_38500).
Xanthosine 5'-phosphate <=> Xanthine. Xanthosine 5'-phosphate + Diphosphate <=> Xanthine + 5-Phospho-alpha-D-ribose 1-diphosphate (R02142, EC 2.4.2.8). Catalysed by hypoxanthine phosphoribosyltransferase: MYXE_04530.
Xanthosine <=> Xanthine. Xanthosine + H2O <=> Xanthine + D-Ribose (R02143, EC 3.2.2.1). Catalysed by purine nucleosidase: MYXE_38400.
Xanthosine <=> Xanthine. Xanthosine + Orthophosphate <=> Xanthine + alpha-D-Ribose 1-phosphate (R02297, EC 2.4.2.1). Catalysed by purine-nucleoside phosphorylase: punA (MYXE_37780).
L-Asparagine <=> L-Aspartate. L-Asparagine + H2O <=> L-Aspartate + Ammonia (R00485, EC 3.5.1.1). Catalysed by L-asparaginase: ansA (MYXE_28110).
Sulfate <=> Adenylyl sulfate. ATP + Sulfate <=> Diphosphate + Adenylyl sulfate (R00529, EC 2.7.7.4). Catalysed by bifunctional enzyme CysN/CysC: cysN (MYXE_16040), MYXE_44260; sulfate adenylyltransferase subunit 2: MYXE_16000, MYXE_44270.
L-Asparagine <=> L-Aspartate. ATP + L-Aspartate + L-Glutamine + H2O <=> AMP + Diphosphate + L-Asparagine + L-Glutamate (R00578, EC 6.3.5.4). Catalysed by asparagine synthase (glutamine-hydrolysing): asnB (MYXE_21470).
Ethanol <=> Acetaldehyde. Ethanol + NADP+ <=> Acetaldehyde + NADPH + H+ (R00746, EC 1.1.1.2). Catalysed by alcohol dehydrogenase (NADP+): adhC (MYXE_34540).
Ethanol <=> Acetaldehyde. Ethanol + NAD+ <=> Acetaldehyde + NADH + H+ (R00754, EC 1.1.1.1). Catalysed by alcohol dehydrogenase: adh (MYXE_28270), MYXE_42680, MYXE_42700; S-(hydroxymethyl)glutathione dehydrogenase / alcohol dehydrogenase: adhB (MYXE_06840), MYXE_21000, MYXE_47060; alcohol dehydrogenase, propanol-preferring: adhA (MYXE_25530).
5-Phosphoribosylamine <=> 5-Phospho-alpha-D-ribose 1-diphosphate. 5-Phosphoribosylamine + Diphosphate + L-Glutamate <=> L-Glutamine + 5-Phospho-alpha-D-ribose 1-diphosphate + H2O (R01072, EC 2.4.2.14). Catalysed by amidophosphoribosyltransferase: purF (MYXE_07360).
L-Leucine <=> 4-Methyl-2-oxopentanoate. L-Leucine + 2-Oxoglutarate <=> 4-Methyl-2-oxopentanoate + L-Glutamate (R01090, EC 2.6.1.42). Catalysed by branched-chain amino acid aminotransferase: ilvE.
Butanoyl-CoA <=> Crotonoyl-CoA. Butanoyl-CoA + FAD <=> FADH2 + Crotonoyl-CoA (R01175, EC 1.3.3.6, 1.3.8.7). Catalysed by acyl-CoA oxidase: MYXE_19820; acyl-CoA dehydrogenase: MYXE_02930, MYXE_07030, MYXE_08240, acd_2 (MYXE_08710), MYXE_10770, MYXE_10820, fadE13 (MYXE_12680), fadE23 (MYXE_35360), MYXE_35520, fadE2 (MYXE_47480), MYXE_48350.
alpha-D-Glucose <=> beta-D-Glucose (R01602, EC 5.1.3.3). Catalysed by aldose 1-epimerase: MYXE_44620.
beta-D-Glucose <=> beta-D-Glucose 6-phosphate. ATP + beta-D-Glucose <=> ADP + beta-D-Glucose 6-phosphate (R01600, EC 2.7.1.2). Catalysed by glucokinase: MYXE_40280.
beta-D-Glucose <=> beta-D-Glucose 6-phosphate. Polyphosphate + beta-D-Glucose <=> Polyphosphate + beta-D-Glucose 6-phosphate (R02187, EC 2.7.1.63). Catalysed by polyphosphate glucokinase: ppgK (MYXE_31200).
Apo-[acyl-carrier protein] <=> Acyl-carrier protein. CoA + Apo-[acyl-carrier protein] <=> Adenosine 3',5'-bisphosphate + Acyl-carrier protein (R01625, EC 2.7.8.7). Catalysed by holo-[acyl-carrier protein] synthase: acpS (MYXE_17550).
alpha-D-Glucose <=> alpha-D-Glucose 6-phosphate. ATP + alpha-D-Glucose <=> ADP + alpha-D-Glucose 6-phosphate (R01786, EC 2.7.1.2). Catalysed by glucokinase: MYXE_40280.
(S)-3-Hydroxybutanoyl-CoA <=> Acetoacetyl-CoA. (S)-3-Hydroxybutanoyl-CoA + NAD+ <=> Acetoacetyl-CoA + NADH + H+ (R01975, EC 1.1.1.35). Catalysed by 3-hydroxyacyl-CoA dehydrogenase / enoyl-CoA hydratase / 3-hydroxybutyryl-CoA epimerase: MYXE_11550.
alpha-D-Glucose <=> alpha-D-Glucose 6-phosphate. Polyphosphate + alpha-D-Glucose <=> Polyphosphate + alpha-D-Glucose 6-phosphate (R02189, EC 2.7.1.63). Catalysed by polyphosphate glucokinase: ppgK.
N-Acetylornithine <=> N-Acetyl-L-glutamate 5-semialdehyde. N-Acetylornithine + 2-Oxoglutarate <=> N-Acetyl-L-glutamate 5-semialdehyde + L-Glutamate (R02283, EC 2.6.1.11). Catalysed by acetylornithine/N-succinyldiaminopimelate aminotransferase: argD (MYXE_26870).
Prunasin <=> Mandelonitrile. Prunasin + H2O <=> Mandelonitrile + D-Glucose (R02558, EC 3.2.1.21). Catalysed by beta-glucosidase: bglS.
Long-chain alcohol <=> Wax ester. Long-chain acyl-CoA + Long-chain alcohol <=> CoA + Wax ester (R13459, EC 2.3.1.75). Catalysed by wax synthase / diacylglycerol O-acyltransferase: MYXE_15130, MYXE_17790, MYXE_21070, MYXE_33240, tgs3, MYXE_46550.
Prunasin <=> Amygdalin. Prunasin + D-Glucose <=> Amygdalin + H2O (R02985, EC 3.2.1.21). Catalysed by beta-glucosidase: bglS.
(S)-3-Hydroxybutanoyl-CoA <=> Crotonoyl-CoA. (S)-3-Hydroxybutanoyl-CoA <=> Crotonoyl-CoA + H2O (R03026, EC 4.2.1.17). Catalysed by enoyl-CoA hydratase: echA8 (MYXE_13650), echA14 (MYXE_17740), echA12 (MYXE_28550), echA17 (MYXE_34470); 3-hydroxyacyl-CoA dehydrogenase / enoyl-CoA hydratase / 3-hydroxybutyryl-CoA epimerase: MYXE_11550.
(S)-2-Methylbutanoyl-CoA <=> 2-Methylbut-2-enoyl-CoA. (S)-2-Methylbutanoyl-CoA + Acceptor <=> 2-Methylbut-2-enoyl-CoA + Reduced acceptor (R03172, EC 1.3.8.5, 1.3.8.7). Catalysed by acyl-CoA dehydrogenase: MYXE_02930, MYXE_07030, MYXE_08240, acd_2, MYXE_10770, MYXE_10820, fadE13, fadE23, MYXE_35520, fadE2, MYXE_48350; short-chain 2-methylacyl-CoA dehydrogenase: MYXE_17680.
Links (S)-2-Methylbutanoyl-CoA and CoA. (S)-2-Methylbutanoyl-CoA + Enzyme N6-(dihydrolipoyl)lysine <=> CoA + [Dihydrolipoyllysine-residue (2-methylpropanoyl)transferase] S-(2-methylbutanoyl)dihydrolipoyllysine (R03174, EC 2.3.1.168). Catalysed by 2-oxoisovalerate dehydrogenase E2 component (dihydrolipoyl transacylase): MYXE_17730.
5-Phosphoribosylamine <=> 5'-Phosphoribosylglycinamide. ATP + 5-Phosphoribosylamine + Glycine <=> ADP + Orthophosphate + 5'-Phosphoribosylglycinamide (R04144, EC 6.3.4.13). Catalysed by phosphoribosylamine---glycine ligase: purD (MYXE_06960).
5'-Phosphoribosylglycinamide <=> 5'-Phosphoribosyl-N-formylglycinamide. 10-Formyltetrahydrofolate + 5'-Phosphoribosylglycinamide <=> Tetrahydrofolate + 5'-Phosphoribosyl-N-formylglycinamide (R04325, EC 2.1.2.2). Catalysed by phosphoribosylglycinamide formyltransferase 1: purN (MYXE_12590).
5'-Phosphoribosyl-N-formylglycinamide <=> 2-(Formamido)-N1-(5'-phosphoribosyl)acetamidine. ATP + 5'-Phosphoribosyl-N-formylglycinamide + L-Glutamine + H2O <=> ADP + Orthophosphate + 2-(Formamido)-N1-(5'-phosphoribosyl)acetamidine + L-Glutamate (R04463, EC 6.3.5.3). Catalysed by phosphoribosylformylglycinamidine synthase subunit PurS: purS (MYXE_07210); phosphoribosylformylglycinamidine synthase subunit PurQ / glutaminase: purQ; phosphoribosylformylglycinamidine synthase subunit PurL: purL (MYXE_07320).
2-(Formamido)-N1-(5'-phosphoribosyl)acetamidine <=> Aminoimidazole ribotide. ATP + 2-(Formamido)-N1-(5'-phosphoribosyl)acetamidine <=> ADP + Orthophosphate + Aminoimidazole ribotide (R04208, EC 6.3.3.1). Catalysed by phosphoribosylformylglycinamidine cyclo-ligase: purM (MYXE_07370).
Aminoimidazole ribotide <=> 5-Carboxyamino-1-(5-phospho-D-ribosyl)imidazole. ATP + Aminoimidazole ribotide + HCO3- <=> ADP + Orthophosphate + 5-Carboxyamino-1-(5-phospho-D-ribosyl)imidazole (R07404, EC 6.3.4.18). Catalysed by 5-(carboxyamino)imidazole ribonucleotide synthase: purK (MYXE_37300).
5-Carboxyamino-1-(5-phospho-D-ribosyl)imidazole <=> 1-(5-Phospho-D-ribosyl)-5-amino-4-imidazolecarboxylate (R07405, EC 5.4.99.18). Catalysed by 5-(carboxyamino)imidazole ribonucleotide mutase: purE (MYXE_37290).
1-(5-Phospho-D-ribosyl)-5-amino-4-imidazolecarboxylate <=> 1-(5'-Phosphoribosyl)-5-amino-4-(N-succinocarboxamide)-imidazole. ATP + 1-(5-Phospho-D-ribosyl)-5-amino-4-imidazolecarboxylate + L-Aspartate <=> ADP + Orthophosphate + 1-(5'-Phosphoribosyl)-5-amino-4-(N-succinocarboxamide)-imidazole (R04591, EC 6.3.2.6). Catalysed by phosphoribosylaminoimidazole-succinocarboxamide synthase: purC (MYXE_07120).
1-(5'-Phosphoribosyl)-5-amino-4-(N-succinocarboxamide)-imidazole <=> 1-(5'-Phosphoribosyl)-5-amino-4-imidazolecarboxamide. 1-(5'-Phosphoribosyl)-5-amino-4-(N-succinocarboxamide)-imidazole <=> Fumarate + 1-(5'-Phosphoribosyl)-5-amino-4-imidazolecarboxamide (R04559, EC 4.3.2.2). Catalysed by adenylosuccinate lyase: purB (MYXE_07080).
1-(5'-Phosphoribosyl)-5-amino-4-imidazolecarboxamide <=> 1-(5'-Phosphoribosyl)-5-formamido-4-imidazolecarboxamide. 10-Formyltetrahydrofolate + 1-(5'-Phosphoribosyl)-5-amino-4-imidazolecarboxamide <=> Tetrahydrofolate + 1-(5'-Phosphoribosyl)-5-formamido-4-imidazolecarboxamide (R04560, EC 2.1.2.3). Catalysed by phosphoribosylaminoimidazolecarboxamide formyltransferase / IMP cyclohydrolase: purH.
5'-Phosphoribosylglycinamide <=> 5'-Phosphoribosyl-N-formylglycinamide. Formate + ATP + 5'-Phosphoribosylglycinamide <=> ADP + Orthophosphate + 5'-Phosphoribosyl-N-formylglycinamide (R06974, EC 6.3.1.21). Catalysed by phosphoribosylglycinamide formyltransferase 2: purT (MYXE_44350).
(2S,3S)-3-Hydroxy-2-methylbutanoyl-CoA <=> 2-Methylacetoacetyl-CoA. (2S,3S)-3-Hydroxy-2-methylbutanoyl-CoA + NAD+ <=> 2-Methylacetoacetyl-CoA + NADH + H+ (R04203, EC 1.1.1.35). Catalysed by 3-hydroxyacyl-CoA dehydrogenase / enoyl-CoA hydratase / 3-hydroxybutyryl-CoA epimerase: MYXE_11550.
(2S,3S)-3-Hydroxy-2-methylbutanoyl-CoA <=> 2-Methylbut-2-enoyl-CoA. (2S,3S)-3-Hydroxy-2-methylbutanoyl-CoA <=> 2-Methylbut-2-enoyl-CoA + H2O (R04204, EC 4.2.1.17). Catalysed by enoyl-CoA hydratase: echA8, echA14, echA12, echA17; 3-hydroxyacyl-CoA dehydrogenase / enoyl-CoA hydratase / 3-hydroxybutyryl-CoA epimerase: MYXE_11550.
2-Octaprenyl-6-methoxy-1,4-benzoquinone <=> 2-Octaprenyl-3-methyl-6-methoxy-1,4-benzoquinone. 2-Octaprenyl-6-methoxy-1,4-benzoquinone + S-Adenosyl-L-methionine <=> 2-Octaprenyl-3-methyl-6-methoxy-1,4-benzoquinone + S-Adenosyl-L-homocysteine (R04990). Catalysed by demethylmenaquinone methyltransferase / 2-methoxy-6-polyprenyl-1,4-benzoquinol methylase: menG.
dTDP-6-deoxy-beta-L-talose <=> dTDP-L-rhamnose (R10279, EC 5.1.3.25). Catalysed by dTDP-L-rhamnose 4-epimerase: MYXE_00970, MYXE_01850, galE3 (MYXE_41750).
Very-long-chain acyl-CoA <=> Very-long-chain alpha-carboxyacyl-CoA. ATP + Very-long-chain acyl-CoA + HCO3- <=> ADP + Orthophosphate + Very-long-chain alpha-carboxyacyl-CoA (R13256, EC 6.4.1.-). Catalysed by acetyl-CoA/propionyl-CoA/long-chain acyl-CoA carboxylase, biotin carboxylase, biotin carboxyl carrier protein: accA3; long-chain acyl-CoA carboxylase carboxyl transferase subunit: accD4 (MYXE_02480); propionyl-CoA/long-chain acyl-CoA carboxylase carboxyl transferase subunit: MYXE_37340; acyl-CoA carboxylase epsilon subunit: MYXE_37350.
Bilirubin <=> Biliverdin. Bilirubin + Oxidised coenzyme F420-(gamma-Glu)n <=> Biliverdin + Reduced coenzyme F420-(gamma-Glu)n (R12481, EC 1.3.98.-). Catalysed by F420H(2)-dependent biliverdin reductase: MYXE_23410.
Links Long-chain (3R)-3-hydroxyacyl-[acyl-carrier protein] and Long-chain trans-2-enoyl-[acyl-carrier protein]. Long-chain (3R)-3-hydroxyacyl-[acyl-carrier protein] <=> Long-chain trans-2-enoyl-[acyl-carrier protein] + H2O (R13260, EC 4.2.1.-). Catalysed by meromycolic acid (3R)-3-hydroxyacyl-[acyl-carrier protein] dehydratase HadA: MYXE_40460; meromycolic acid (3R)-3-hydroxyacyl-[acyl-carrier protein] dehydratase HadB: hadB.
Links Very-long-chain (3R)-3-hydroxyacyl-[acyl-carrier protein] and Very-long-chain 3-oxoacyl-[acyl-carrier protein]. Very-long-chain (3R)-3-hydroxyacyl-[acyl-carrier protein] + NADP+ <=> Very-long-chain 3-oxoacyl-[acyl-carrier protein] + NADPH + H+ (R13263, EC 1.1.1.-). Catalysed by meromycolic acid 3-oxoacyl-[acyl-carrier protein] reductase: fabG1.
Links Very-long-chain (3R)-3-hydroxyacyl-[acyl-carrier protein] and Very-long-chain trans-2-enoyl-[acyl-carrier protein]. Very-long-chain (3R)-3-hydroxyacyl-[acyl-carrier protein] <=> Very-long-chain trans-2-enoyl-[acyl-carrier protein] + H2O (R13264, EC 4.2.1.-). Catalysed by meromycolic acid (3R)-3-hydroxyacyl-[acyl-carrier protein] dehydratase HadA: MYXE_40460; meromycolic acid (3R)-3-hydroxyacyl-[acyl-carrier protein] dehydratase HadB: hadB.
Links Very-long-chain acyl-[acyl-carrier protein] and Very-long-chain trans-2-enoyl-[acyl-carrier protein]. Very-long-chain acyl-[acyl-carrier protein] + NAD+ <=> Very-long-chain trans-2-enoyl-[acyl-carrier protein] + NADH + H+ (R13265, EC 1.3.1.118). Catalysed by meromycolic acid enoyl-[acyl-carrier protein] reductase: inhA.
Meromycolic acid <=> Meromycoloyl-[acp Pks13]. ATP + Meromycolic acid + Acyl-carrier protein <=> AMP + Diphosphate + Meromycoloyl-[acp Pks13] (R13274, EC 6.2.1.-). Catalysed by fatty acyl-AMP ligase FadD32: fadD32 (MYXE_02460).
Trehalose mycolic-beta-ketoester <=> Trehalose monomycolate. Trehalose monomycolate + NADP+ <=> Trehalose mycolic-beta-ketoester + NADPH + H+ (R13276). Catalysed by mycolic acid reductase: MYXE_17620.
Trehalose monomycolate <=> Trehalose dimycolate + alpha,alpha-Trehalose. 2 Trehalose monomycolate <=> alpha,alpha-Trehalose + Trehalose dimycolate (R13277, EC 2.3.1.122). Catalysed by diacylglycerol O-acyltransferase / trehalose O-mycolyltransferase / mycolyltransferase Ag85: fbpA, fbpB, MYXE_46510, fbpC.
Trehalose dimycolate <=> Mycolic acid. Trehalose dimycolate + H2O <=> Mycolic acid + Trehalose monomycolate (R13279). Catalysed by trehalose dimycolate hydrolase: MYXE_39010.
UDP-glucose <=> D-Glucose 1-phosphate. UTP + D-Glucose 1-phosphate <=> Diphosphate + UDP-glucose (R00289, EC 2.7.7.9). Catalysed by UTP--glucose-1-phosphate uridylyltransferase: galU (MYXE_12810).
UDP-glucose <=> Amylose. UDP-glucose + Amylose <=> UDP + Amylose (R00292, EC 2.4.1.11). Catalysed by glycogen synthase: MYXE_34400.
D-Fructose <=> D-Fructose 6-phosphate. ATP + D-Fructose <=> ADP + D-Fructose 6-phosphate (R00760, EC 2.7.1.4). Catalysed by fructokinase: MYXE_12310.
Sucrose <=> D-Fructose. Sucrose + H2O <=> D-Fructose + D-Glucose (R00801, EC 3.2.1.20). Catalysed by alpha-glucosidase: aglA (MYXE_17940).
UDP-glucose <=> alpha,alpha'-Trehalose 6-phosphate. UDP-glucose + alpha-D-Glucose 6-phosphate <=> UDP + alpha,alpha'-Trehalose 6-phosphate (R02737, EC 2.4.1.15). Catalysed by trehalose 6-phosphate synthase: otsA (MYXE_06530).
alpha,alpha'-Trehalose 6-phosphate <=> alpha,alpha-Trehalose. alpha,alpha'-Trehalose 6-phosphate + H2O <=> alpha,alpha-Trehalose + Orthophosphate (R02778, EC 3.1.3.12). Catalysed by trehalose 6-phosphate phosphatase: MYXE_15240, MYXE_38320.
(S)-3-Methyl-2-oxopentanoic acid + Enzyme N6-(lipoyl)lysine <=> [Dihydrolipoyllysine-residue (2-methylpropanoyl)transferase] S-(2-methylbutanoyl)dihydrolipoyllysine + CO2 (R04225, EC 1.2.4.4). Catalysed by 2-oxoisovalerate dehydrogenase E1 component subunit alpha: pdhA (MYXE_17710); 2-oxoisovalerate dehydrogenase E1 component subunit beta: bkdB (MYXE_17720).
Prephytoene diphosphate <=> all-trans-Phytoene + Diphosphate (R07270, EC 2.5.1.32). Catalysed by 15-cis-phytoene synthase: MYXE_43270.
Enzyme N6-(dihydrolipoyl)lysine + NAD+ <=> Enzyme N6-(lipoyl)lysine + NADH + H+ (R07618, EC 1.8.1.4). Catalysed by dihydrolipoyl dehydrogenase: lpdC.
Long-chain acyl-[acyl-carrier protein] + NAD+ <=> Long-chain trans-2-enoyl-[acyl-carrier protein] + NADH + H+ (R13261, EC 1.3.1.118). Catalysed by meromycolic acid enoyl-[acyl-carrier protein] reductase: inhA.

Other genes on the map
ppdK_1 (MYXE_09530): pyruvate, phosphate dikinase [K01006; EC 2.7.9.1]
ppdK_2 (MYXE_14400): pyruvate, phosphate dikinase [K01006; EC 2.7.9.1]
MYXE_20250: hypothetical protein [K10531; EC 1.14.13.195, 1.14.13.196]
pks13 (MYXE_02470): polyketide synthase [K12437]

Modules complete in this genome
Valine/isoleucine biosynthesis, pyruvate => valine / 2-oxobutanoate => isoleucine (M00019)
C10-C20 isoprenoid biosynthesis, bacteria (M00364)
C10-C20 isoprenoid biosynthesis, archaea (M00365)
Histidine biosynthesis, PRPP => histidine (M00026)
Glyoxylate cycle (M00012)
Pantothenate biosynthesis, valine/L-aspartate => pantothenate (M00119)
Threonine biosynthesis, aspartate => homoserine => threonine (M00018)
C5 isoprenoid biosynthesis, non-mevalonate pathway (M00096)
Lycopene biosynthesis, geranylgeranyl-PP => lycopene (M00097)
Leucine biosynthesis, 2-oxoisovalerate => 2-oxoisocaproate (M00432)
dTDP-L-Rha biosynthesis, Glc-1P => dTDP-L-Rha (M00793)
